1196191.3 (emmamglass/PATHGENN): Primary bile acid biosynthesis
Organism: Listeria monocytogenes serotype 1/2a str. 10-1321
4 reactions and 2 genes.
The model file names no subsystems; reactions are grouped by the subsystem or pathway that their identifiers have in BiGG, VMH, KEGG or MetaCyc, so a group may be only a fragment of its pathway.
Gene identifiers with a prefix, such as lmn:LM5578_2268, appear to be sequence matches in KEGG and can belong to other species.

reaction | equation | compartment | EC | gene rule | PMID
Glycochenodeoxycholate amidohydrolase | Glycochenodeoxycholate + H2O ⇌ Chenodiol + Glycine | cytosol | 3.5.1.24 | lmn:LM5578_2268 or cbf:CLI_2250 | -
Glycocholate amidohydrolase | Glycocholate + H2O ⇌ Cholate + Glycine | cytosol | 3.5.1.24 | lmn:LM5578_2268 or cbf:CLI_2250 | -
Taurocholate amidohydrolase | Taurocholate + H2O ⇌ Taurine + Cholate | cytosol | 3.5.1.24 | lmn:LM5578_2268 or cbf:CLI_2250 | -
chenodeoxycholoyltaurine amidohydrolase | Taurochenodeoxycholate + H2O ⇌ Taurine + Chenodiol | cytosol | 3.5.1.24, 3.5.1.74 | lmn:LM5578_2268 or cbf:CLI_2250 | -